Pathway: Alanine, aspartate and glutamate metabolism - Staphylococcus aureus subsp. aureus Mu50 (MRSA/VISA)
KEGG pathway sav00250
Organism: Staphylococcus aureus subsp. aureus Mu50 (MRSA/VISA) (Prokaryotes > Bacteria > Bacilli > Staphylococcus)
The steps and any description are KEGG's general ones. This genome's genes are matched to them by orthology.
Class: Metabolism > Amino acid metabolism

## Reactions
  4-Aminobutanoate <=> Succinate semialdehyde. 4-Aminobutanoate + 2-Oxoglutarate <=> Succinate semialdehyde + L-Glutamate (R01648, EC 2.6.1.19). Catalysed by 4-aminobutyrate aminotransferase: SAV2604.
  L-Glutamate <=> Ammonia + 2-Oxoglutarate. L-Glutamate + NAD+ + H2O <=> 2-Oxoglutarate + Ammonia + NADH + H+ (R00243, EC 1.4.1.2). Catalysed by glutamate dehydrogenase: gudB (SAV0958).
  L-Glutamate <=> Ammonia + 2-Oxoglutarate. L-Glutamate + NADP+ + H2O <=> 2-Oxoglutarate + Ammonia + NADPH + H+ (R00248, EC 1.4.1.13). Catalysed by glutamate synthase (NADPH) large chain: gltB (SAV0472); glutamate synthase (NADPH) small chain: gltD (SAV0473).
  L-Glutamine + 2-Oxoglutarate => L-Glutamate. 2 L-Glutamate + NADP+ <=> L-Glutamine + 2-Oxoglutarate + NADPH + H+ (R00114, EC 1.4.1.13). Catalysed by glutamate synthase (NADPH) large chain: gltB; glutamate synthase (NADPH) small chain: gltD.
  L-Glutamate => L-Glutamine. ATP + L-Glutamate + Ammonia <=> ADP + Orthophosphate + L-Glutamine (R00253, EC 6.3.1.2). Catalysed by glutamine synthetase: glnA (SAV1310).
  L-Glutamine => Ammonia + L-Glutamate. L-Glutamine + H2O <=> L-Glutamate + Ammonia (R00256, EC 3.5.1.2, 6.3.5.5). Catalysed by carbamoyl-phosphate synthase large subunit: pyrAB (SAV1203); carbamoyl-phosphate synthase small subunit: pyrAA (SAV1202); phosphoribosylformylglycinamidine synthase subunit PurQ / glutaminase: purQ (SAV1068).
  L-Glutamine => Carbamoyl phosphate. 2 ATP + L-Glutamine + HCO3- + H2O <=> 2 ADP + Orthophosphate + L-Glutamate + Carbamoyl phosphate (R00575, EC 6.3.5.5). Catalysed by carbamoyl-phosphate synthase large subunit: pyrAB; carbamoyl-phosphate synthase small subunit: pyrAA.
  2-Oxoglutaramate => 2-Oxoglutarate. 2-Oxoglutaramate + H2O <=> 2-Oxoglutarate + Ammonia (R00269, EC 3.5.1.3). Catalysed by omega-amidase: SAV2034.
  L-Glutamine => D-Glucosamine 6-phosphate. L-Glutamine + D-Fructose 6-phosphate <=> L-Glutamate + D-Glucosamine 6-phosphate (R00768, EC 2.6.1.16). Catalysed by glutamine---fructose-6-phosphate transaminase (isomerizing): glmS (SAV2154).
  L-Glutamine => 5-Phosphoribosylamine. 5-Phosphoribosylamine + Diphosphate + L-Glutamate <=> L-Glutamine + 5-Phospho-alpha-D-ribose 1-diphosphate + H2O (R01072, EC 2.4.2.14). Catalysed by amidophosphoribosyltransferase: purF (SAV1070).
  (S)-1-Pyrroline-5-carboxylate <=> L-Glutamate. (S)-1-Pyrroline-5-carboxylate + NAD+ + 2 H2O <=> L-Glutamate + NADH + H+ (R00707, EC 1.2.1.88). Catalysed by 1-pyrroline-5-carboxylate dehydrogenase: rocA (SAV2554).
  (S)-1-Pyrroline-5-carboxylate <=> L-Glutamate. (S)-1-Pyrroline-5-carboxylate + NADP+ + 2 H2O <=> L-Glutamate + NADPH + H+ (R00708, EC 1.2.1.88). Catalysed by 1-pyrroline-5-carboxylate dehydrogenase: rocA.
  Pyruvate => L-Alanine. L-Alanine + NAD+ + H2O <=> Pyruvate + Ammonia + NADH + H+ (R00396, EC 1.4.1.1). Catalysed by alanine dehydrogenase: SAV1439, ald (SAV1709).
  2-Oxosuccinamate => Oxaloacetate. 2-Oxosuccinamate + H2O <=> Oxaloacetate + Ammonia (R00348, EC 3.5.1.3). Catalysed by omega-amidase: SAV2034.
  L-Asparagine => L-Aspartate. L-Asparagine + H2O <=> L-Aspartate + Ammonia (R00485, EC 3.5.1.1). Catalysed by L-asparaginase: ansA (SAV1479).
  L-Aspartate => N6-(1,2-Dicarboxyethyl)-AMP. GTP + IMP + L-Aspartate <=> GDP + Orthophosphate + N6-(1,2-Dicarboxyethyl)-AMP (R01135, EC 6.3.4.4). Catalysed by adenylosuccinate synthase: purA (SAV0017).
  N6-(1,2-Dicarboxyethyl)-AMP => Fumarate. N6-(1,2-Dicarboxyethyl)-AMP <=> Fumarate + AMP (R01083, EC 4.3.2.2). Catalysed by adenylosuccinate lyase: purB (SAV1908).
  L-Aspartate => N-Carbamoyl-L-aspartate. Carbamoyl phosphate + L-Aspartate <=> Orthophosphate + N-Carbamoyl-L-aspartate (R01397, EC 2.1.3.2). Catalysed by aspartate carbamoyltransferase catalytic subunit: pyrB (SAV1200).
  L-Aspartate => N-(L-Arginino)succinate. ATP + L-Citrulline + L-Aspartate <=> AMP + Diphosphate + N-(L-Arginino)succinate (R01954, EC 6.3.4.5). Catalysed by argininosuccinate synthase: argG (SAV0961).
  N-(L-Arginino)succinate => Fumarate. N-(L-Arginino)succinate <=> Fumarate + L-Arginine (R01086, EC 4.3.2.1). Catalysed by argininosuccinate lyase: argH (SAV0960).
